sucrose degradation III (sucrose invertase) in an organism or community that the file does not name
Subsystem of LPlantarum (Anna-cell/mimeco), a genome-scale metabolic model of an organism or community that the file does not name. It holds 12 reactions and 12 genes.

- H2O + Sucrose -> D-Glucose + D-Fructose in the cytosol. sucrose glucohydrolase (EC 3.2.1.26, 3.2.1.48), encoded by WP_003641769.1 or WP_003641784.1 or WP_003641787.1 or WP_003642449.1 or WP_003643684.1 or WP_003643704.1 or WP_022638380.1 or WP_022638496.1.
- D-Glucose + ATP -> H+ + ADP + D-glucose-6-phosphate in the cytosol. ATP:D-glucose 6-phosphotransferase (EC 2.7.1.1, 2.7.1.2), encoded by WP_003644304.1.
- D-glucose-6-phosphate <-> D-fructose-6-phosphate in the cytosol. D-glucose-6-phosphate aldose-ketose-isomerase (EC 5.3.1.9), encoded by WP_068874296.1.
- beta-D-Glucose 6-phosphate <-> D-fructose-6-phosphate in the cytosol. beta-D-Glucose 6-phosphate ketol-isomerase (EC 5.3.1.9), encoded by WP_068874296.1.
- D-glucose-6-phosphate <-> beta-D-Glucose 6-phosphate in the cytosol. alpha-D-Glucose 6-phosphate ketol-isomerase (EC 5.3.1.9), encoded by WP_068874296.1.
- ATP + D-Fructose -> H+ + ADP + D-fructose-6-phosphate in the cytosol. ATP:D-fructose 6-phosphotransferase (EC 2.7.1.4), encoded by WP_003641780.1 or WP_089178271.1.
- ATP + D-Fructose -> H+ + ADP + 6-O-phosphonato-beta-D-fructofuranose in the cytosol. ATP:D-fructose 6-phosphotransferase (EC 2.7.1.4), encoded by WP_003641780.1 or WP_089178271.1.
- 6-O-phosphonato-alpha-D-glucopyranose <-> 6-O-phosphonato-beta-D-fructofuranose in the cytosol. alpha-D-Glucose 6-phosphate ketol-isomerase (EC 5.3.1.9), encoded by WP_068874296.1.
- beta-D-Glucose + ATP -> H+ + ADP + beta-D-Glucose 6-phosphate in the cytosol. ATP:beta-D-glucose 6-phosphotransferase (EC 2.7.1.1, 2.7.1.2), encoded by WP_003644304.1.
- H2O + Sucrose -> ALPHA-D-GLUCOSE + FRUCTOSE in the cytosol. sucrose alpha-glucohydrolase (EC 3.2.1.26, 3.2.1.48), encoded by WP_003643684.1.
- ATP + ALPHA-D-GLUCOSE -> H+ + ADP + 6-O-phosphonato-alpha-D-glucopyranose in the cytosol. ATP:alpha-D-glucose 6-phosphotransferase (EC 2.7.1.1, 2.7.1.2), encoded by WP_003644304.1.
- ATP + FRUCTOSE -> H+ + ADP + 6-O-phosphonato-beta-D-fructofuranose in the cytosol. ATP:D-fructose 6-phosphotransferase (EC 2.7.1.4), encoded by WP_003641780.1 or WP_089178271.1.